AGORA2 Ruminococcaceae nov ERR2230068: Starch and sucrose metabolism
Organism: Ruminococcaceae nov ERR2230068
7 reactions and 5 genes.

1. Amylomaltase (maltotriose) (AMALT1), EC 2.4.1.25
   Maltose + maltotriose -> D-glucose + Maltotetraose  (cytosol)
   Genes: ERR2230068.contigs.RAST.CDS.1434
   MetaNetX MNXR94163

2. Amylomaltase (maltotetraose) (AMALT2), EC 2.4.1.25
   Maltose + Maltotetraose -> D-glucose + maltopentaose  (cytosol)
   Genes: ERR2230068.contigs.RAST.CDS.1434
   MetaNetX MNXR94164

3. Amylomaltase (maltopentaose) (AMALT3), EC 2.4.1.25
   Maltose + maltopentaose -> D-glucose + Maltohexaose  (cytosol)
   Genes: ERR2230068.contigs.RAST.CDS.1434
   MetaNetX MNXR94165

4. Amylomaltase (maltohexaose) (AMALT4), EC 2.4.1.25
   Maltose + Maltohexaose -> D-glucose + maltoheptaose  (cytosol)
   Genes: ERR2230068.contigs.RAST.CDS.1434
   MetaNetX MNXR94166

5. glycogen synthase (ADPGlc) (GLCS1), EC 2.4.1.21
   ADP alpha-D-glucoside(2-) -> ADP + Glycogen + H+  (cytosol)
   Genes: ERR2230068.contigs.RAST.CDS.860
   MetaNetX MNXR80378

6. glycogen phosphorylase (GLCP)
   Glycogen + phosphate -> D-Glucose 1-phosphate  (cytosol)
   Genes: ERR2230068.contigs.RAST.CDS.1433 or ERR2230068.contigs.RAST.CDS.859
   MetaNetX MNXR93939

7. Glucose-1-phosphate cytidylyltransferase (EC 2.7.7.33) (G1PCT)
   CTP + D-Glucose 1-phosphate + H+ <-> CDPglucose + Diphosphate  (cytosol)
   Genes: ERR2230068.contigs.RAST.CDS.1948
   MetaNetX MNXR71287

Genes: ERR2230068.contigs.RAST.CDS.1434, ERR2230068.contigs.RAST.CDS.1948, ERR2230068.contigs.RAST.CDS.1433, ERR2230068.contigs.RAST.CDS.859, ERR2230068.contigs.RAST.CDS.860